Organism: Rattus norvegicus
Category: Metabolic

## Description
A triglyceride (TG, triacylglycerol, TAG, or triacylglyceride) is an ester derived from glycerol and three fatty acids. Triglycerides are the main constituents of body fat in humans and other animals, as well as vegetable fat. They are also present in the blood to enable the bidirectional transference of adipose fat and blood glucose from the liver, and are a major component of human skin oils (Wikipedia). De novo biosynthesis of triglycerides is also known as the phosphatidic acid pathway, and it is mainly associated with the liver and adipose tissue. All membrane-localized enzymes are coloured dark green in the image. First, dihydroxyacetone phosphate (or glycerone phosphate) from glycolysis is used by the cytosolic enzyme glycerol-3-phosphate dehydrogenase [NAD(+)] to synthesize sn-glycerol 3-phosphate. Second, the mitochondrial outer membrane enzyme glycerol-3-phosphate acyltransferase esterifies an acyl-group to the sn-1 position of sn-glycerol 3-phosphate to form 1-acyl-sn-glycerol 3-phosphate (lysophosphatidic acid or LPA). The next three steps are localized to the endoplasmic reticulum membrane. The enzyme 1-acyl-sn-glycerol-3-phosphate acyltransferase converts LPA into phosphatidic acid (1,2-diacyl-sn-glycerol 3-phosphate) by esterifying an acyl-group to the sn-2 position of the glycerol backbone. Next, magnesium-dependent phosphatidate phosphatase catalyzes the conversion of phosphatidic acid into diacylglycerol. Last, the enzyme diacylglycerol O-acyltransferase synthesizes triacylglycerol from diacylglycerol and a fatty acyl-CoA.

## Reactions and transport
1. NADH + Dihydroxyacetone phosphate + Hydrogen Ion => NAD + Glycerol 3-phosphate; catalysed by Glycerol-3-phosphate dehydrogenase [NAD(+)], cytoplasmic (Gpd1l)
2. Meadoyl-CoA + Glycerol 3-phosphate => Coenzyme A + LPA(20:3(5Z,8Z,11Z)/0:0); catalysed by Glycerol-3-phosphate acyltransferase 2, mitochondrial (Gpat2)
3. Transport: LPA(20:3(5Z,8Z,11Z)/0:0) [Mitochondrial Outer Membrane] => LPA(20:3(5Z,8Z,11Z)/0:0) [Endoplasmic Reticulum Membrane]
4. LPA(20:3(5Z,8Z,11Z)/0:0) + Eicosatetraenoyl-CoA => Coenzyme A + PA(20:3(5Z,8Z,11Z)/20:4(8Z,11Z,14Z,17Z)); catalysed by 1-acylglycerol-3-phosphate O-acyltransferase 1
5. Water + PA(20:3(5Z,8Z,11Z)/20:4(8Z,11Z,14Z,17Z)) => DG(20:3(5Z,8Z,11Z)/20:4(8Z,11Z,14Z,17Z)/0:0) + Phosphate; catalysed by Lipin 2
6. DG(20:3(5Z,8Z,11Z)/20:4(8Z,11Z,14Z,17Z)/0:0) + Erucoyl-CoA => Coenzyme A + TG(20:3(5Z,8Z,11Z)/20:4(8Z,11Z,14Z,17Z)/22:1(13Z)); catalysed by Diacylglycerol O-acyltransferase (Dgat1)

## Linked pathways
Glycolysis via Dihydroxyacetone phosphate

## Proteins
Glycerol-3-phosphate dehydrogenase [NAD(+)] (Gpd1l, D3ZAP9); Glycerol-3-phosphate acyltransferase 2, mitochondrial (Gpat2, D3ZI76); 1-acylglycerol-3-phosphate O-acyltransferase 1; Lipin 2; Diacylglycerol O-acyltransferase 1 (Dgat1, Q9ERM3)

## Metabolites
Coenzyme A; DG(20:3(5Z,8Z,11Z)/20:4(8Z,11Z,14Z,17Z)/0:0); Dihydroxyacetone phosphate; Eicosatetraenoyl-CoA; Erucoyl-CoA; Glycerol 3-phosphate; Hydrogen Ion; LPA(20:3(5Z,8Z,11Z)/0:0); Meadoyl-CoA; NAD; NADH; PA(20:3(5Z,8Z,11Z)/20:4(8Z,11Z,14Z,17Z)); Phosphate; TG(20:3(5Z,8Z,11Z)/20:4(8Z,11Z,14Z,17Z)/22:1(13Z)); Water

Pathway: De Novo Triacylglycerol Biosynthesis TG(20:3(5Z,8Z,11Z)/20:4(8Z,11Z,14Z,17Z)/22:1(13Z)) (SMP0091907, PW092928)